AGORA2 Bacillus atrophaeus 1942: Transport, extracellular (part 2 of 2)
Organism: Bacillus atrophaeus 1942
195 reactions and 201 genes.

89. Glycine Reversible Transport via Proton Symport (GLYt2r)
   Glycine [extracellular space] + H+ [extracellular space] <=> Glycine [cytosol] + H+ [cytosol]
   Genes: 720555.4.3046_7.peg or 720555.4.3689_7.peg

90. glycine reversible transport via sodium symport (GLYt4r)
   Glycine [extracellular space] + Sodium [extracellular space] <=> Glycine [cytosol] + Sodium [cytosol]
   Genes: BATR1942_RS01395

91. H2O Transport via Diffusion (H2Ot)
   H2O [extracellular space] <=> H2O [cytosol]

92. Heme transport via ABC system (HEMEti), EC 3.6.3.41
   ATP [cytosol] + H2O [cytosol] + Protoheme [extracellular space] => ADP [cytosol] + H+ [cytosol] + Protoheme [cytosol] + phosphate [cytosol]
   Genes: (BATR1942_RS01285 or BATR1942_RS02740) and (BATR1942_RS01275 or BATR1942_RS02750) and BATR1942_RS01280

93. hexanesulfonate transport via ABC system (HEXSabc)
   ATP [cytosol] + H2O [cytosol] + hexanesulfonate [extracellular space] => ADP [cytosol] + H+ [cytosol] + hexanesulfonate [cytosol] + phosphate [cytosol]
   Genes: BATR1942_RS01990 and BATR1942_RS01985 and BATR1942_RS01980

94. Mercury (Hg+2) ABC transporter (HG2abc)
   ATP [cytosol] + H2O [cytosol] + Hg2+ [cytosol] => ADP [cytosol] + H+ [cytosol] + Hg2+ [extracellular space] + phosphate [cytosol]
   Genes: BATR1942_RS14075 or BATR1942_RS14070 or BATR1942_RS04510

95. Transport of L-Histidine by Y+ Transporter (HISCAT1)
   L-histidine [cytosol] <=> L-histidine [extracellular space]
   Genes: 720555.4.3618_16.peg

96. Hydroxymethylpyrimidine transport via ABC (HMPyrABC)
   4-Amino-5-hydroxymethyl-2-methylpyrimidine [extracellular space] + ATP [cytosol] + H2O [cytosol] => 4-Amino-5-hydroxymethyl-2-methylpyrimidine [cytosol] + ADP [cytosol] + H+ [cytosol] + phosphate [cytosol]
   Genes: 720555.4.884_28.peg or 720555.4.885_29.peg or 720555.4.886_26.peg

97. Hypoxanthine Transport (HYXNt)
   Hypoxanthine [extracellular space] <=> Hypoxanthine [cytosol]
   Genes: BATR1942_RS12175

98. L-isoleucine reversible transport via proton symport (ILEt2r)
   H+ [extracellular space] + L-isoleucine [extracellular space] <=> H+ [cytosol] + L-isoleucine [cytosol]
   Genes: BATR1942_RS11920

99. Transport of L-Isoleucine  via Sodium Symport (ILEt4)
   L-isoleucine [extracellular space] + Sodium [extracellular space] => L-isoleucine [cytosol] + Sodium [cytosol]
   Genes: 720555.4.2534_27.peg

100. Transport of Inositol via Proton Symport (INSTt2r), EC 2.6.1.42
   H+ [extracellular space] + myo-inositol [extracellular space] <=> H+ [cytosol] + myo-inositol [cytosol]
   Genes: (BATR1942_RS17155 or BATR1942_RS00620) or BATR1942_RS17100

101. isethionate transport via ABC system (ISETACabc)
   ATP [cytosol] + H2O [cytosol] + Isethionic acid [extracellular space] => ADP [cytosol] + H+ [cytosol] + Isethionic acid [cytosol] + phosphate [cytosol]
   Genes: BATR1942_RS01980 and BATR1942_RS01985 and BATR1942_RS01990

102. Isoniazid permease (ISNZDp)
   Isoniazid [extracellular space] <=> Isoniazid [cytosol]

103. Lactulose transport via proton symport (LACTLt)
   H+ [extracellular space] + Lactulose [extracellular space] <=> H+ [cytosol] + Lactulose [cytosol]

104. lactose transport via ABC system (import) (LCTSabc)
   ATP [cytosol] + H2O [cytosol] + Lactose [extracellular space] => ADP [cytosol] + H+ [cytosol] + Lactose [cytosol] + phosphate [cytosol]
   Genes: BATR1942_RS01030 and BATR1942_RS01035 and BATR1942_RS01040

105. L-cysteate transport via ABC system (LCYSTabc)
   L-cysteate(1-) [extracellular space] + ATP [cytosol] + H2O [cytosol] => L-cysteate(1-) [cytosol] + ADP [cytosol] + H+ [cytosol] + phosphate [cytosol]
   Genes: BATR1942_RS01985 and BATR1942_RS01990 and BATR1942_RS01980

106. L-leucine reversible transport via proton symport (LEUt2r)
   H+ [extracellular space] + L-leucine [extracellular space] <=> H+ [cytosol] + L-leucine [cytosol]
   Genes: BATR1942_RS11920

107. Transport of L-Leucine via Sodium Symport (LEUt4)
   L-leucine [extracellular space] + Sodium [extracellular space] => L-leucine [cytosol] + Sodium [cytosol]
   Genes: 720555.4.2534_27.peg

108. L-lysine transport out via proton antiport (cytoplasm to extracellular) (LYSt3)
   H+ [extracellular space] + L-lysine [cytosol] => H+ [cytosol] + L-lysine [extracellular space]
   Genes: BATR1942_RS03000 or BATR1942_RS19490

109. L-Lactate Reversible Transport via Proton Symport (L_LACt2r)
   H+ [extracellular space] + L-lactate [extracellular space] <=> H+ [cytosol] + L-lactate [cytosol]
   Genes: BATR1942_RS19475 or BATR1942_RS14380 or WP_003328026.1

110. na1[c]/malate symporter (MALNAt)
   L-malate [extracellular space] + Sodium [extracellular space] <=> L-malate [cytosol] + Sodium [cytosol]
   Genes: BATR1942_RS01310

111. L-malate reversible transport via proton symport (MALt2r)
   H+ [extracellular space] + L-malate [extracellular space] <=> H+ [cytosol] + L-malate [cytosol]
   Genes: BATR1942_RS01310

112. maltohexaose transport via ABC system (MALTHXabc)
   ATP [cytosol] + H2O [cytosol] + Maltohexaose [extracellular space] => ADP [cytosol] + H+ [cytosol] + Maltohexaose [cytosol] + phosphate [cytosol]
   Genes: BATR1942_RS19370

113. Maltotriose transport via ABC system (MALTTRabc), EC 3.6.3
   ATP [cytosol] + H2O [cytosol] + maltotriose [extracellular space] => ADP [cytosol] + H+ [cytosol] + maltotriose [cytosol] + phosphate [cytosol]
   Genes: unknown genes and BATR1942_RS19370

114. maltose transport via ABC system (MALTabc), EC 3.6.3.19
   ATP [cytosol] + H2O [cytosol] + Maltose [extracellular space] => ADP [cytosol] + H+ [cytosol] + Maltose [cytosol] + phosphate [cytosol]
   Genes: BATR1942_RS19370 or (BATR1942_RS16635 or BATR1942_RS13605) or (BATR1942_RS01030 and BATR1942_RS01035 and BATR1942_RS01040)

115. maltose transport via PEP:Pyr PTS (MALTpts)
   Maltose [extracellular space] + Phosphoenolpyruvate [cytosol] => Maltose 6-phosphate [cytosol] + Pyruvate [cytosol]
   Genes: BATR1942_RS01615 and BATR1942_RS04545 and BATR1942_RS01615 and unknown gene

116. Malate transport via proton symport (2 H) (MALt2_2)
   2 H+ [extracellular space] + L-malate [extracellular space] => 2 H+ [cytosol] + L-malate [cytosol]
   Genes: BATR1942_RS20240

117. mannotriose transport via ABC transporter (MANTRabc)
   ATP [cytosol] + H2O [cytosol] + mannotriose (beta-1,4) [extracellular space] => ADP [cytosol] + H+ [cytosol] + mannotriose (beta-1,4) [cytosol] + phosphate [cytosol]

118. Melibiose transport in via symport, reversible (MELIBt2r)
   H+ [extracellular space] + Melibiose [extracellular space] <=> H+ [cytosol] + Melibiose [cytosol]
   Genes: BATR1942_RS03715

119. L-methionyl-L-alanine transport via ABC system (METALAabc)
   ATP [cytosol] + H2O [cytosol] + L-methionyl-L-alanine [extracellular space] => ADP [cytosol] + H+ [cytosol] + L-methionyl-L-alanine [cytosol] + phosphate [cytosol]
   Genes: (BATR1942_RS04050 or BATR1942_RS03285 or BATR1942_RS03235) or (BATR1942_RS03275 or BATR1942_RS04020 or BATR1942_RS03250) or (BATR1942_RS04025 or BATR1942_RS03280) or (BATR1942_RS03240 or BATR1942_RS03265 or BATR1942_RS04030)

120. D-methionine transport via ABC system (METDabc)
   ATP [cytosol] + H2O [cytosol] + D-Methionine [extracellular space] => ADP [cytosol] + H+ [cytosol] + D-Methionine [cytosol] + phosphate [cytosol]
   Genes: BATR1942_RS13685 and (WP_004430029.1 or WP_003327018.1 or BATR1942_RS13680 or BATR1942_RS02120) and unknown gene

121. L-methionine S-oxide transport via ABC system (METSOX1abc)
   ATP [cytosol] + H2O [cytosol] + L-Methionine Sulfoxide [extracellular space] => ADP [cytosol] + H+ [cytosol] + L-Methionine Sulfoxide [cytosol] + phosphate [cytosol]
   Genes: BATR1942_RS13685 and unknown gene and (WP_004430029.1 or WP_003327018.1 or BATR1942_RS13680 or BATR1942_RS02120)

122. L-methionine R-oxide transport via ABC system (METSOX2abc)
   ATP [cytosol] + H2O [cytosol] + L-methionine-R-sulfoxide [extracellular space] => ADP [cytosol] + H+ [cytosol] + L-methionine-R-sulfoxide [cytosol] + phosphate [cytosol]
   Genes: (BATR1942_RS13680 or BATR1942_RS02120 or WP_004430029.1 or WP_003327018.1) and unknown gene and BATR1942_RS13685

123. L-methionine transport via ABC system (METabc)
   ATP [cytosol] + H2O [cytosol] + L-methionine [extracellular space] => ADP [cytosol] + H+ [cytosol] + L-methionine [cytosol] + phosphate [cytosol]
   Genes: 720555.4.190_23.peg or 720555.4.2631_23.peg or 720555.4.2901_25.peg or 720555.4.2902_24.peg or 720555.4.2903_23.peg or 720555.4.435_25.peg

124. L-methionine reversible transport via proton symport (METt2r)
   H+ [extracellular space] + L-methionine [extracellular space] <=> H+ [cytosol] + L-methionine [cytosol]
   Genes: 720555.4.1353.peg

125. Menaquinone Secretion/ Uptake (Menaquinone 8) (MK8t)
   Menaquinone 8 [cytosol] <=> Menaquinone 8 [extracellular space]

126. mannitol transport via PEP:Pyr PTS (MNLpts)
   D-Mannitol [extracellular space] + Phosphoenolpyruvate [cytosol] => D-Mannitol 1-phosphate [cytosol] + Pyruvate [cytosol]
   Genes: (BATR1942_RS19990 or BATR1942_RS19985) and (BATR1942_RS19990 or BATR1942_RS19985) and BATR1942_RS19990 and BATR1942_RS04545 and unknown gene

127. manganese transport via ABC system (MNabc), EC 3.6.3.35
   ATP [cytosol] + H2O [cytosol] + Mn2+ [extracellular space] => ADP [cytosol] + H+ [cytosol] + Mn2+ [cytosol] + phosphate [cytosol]
   Genes: BATR1942_RS12530 and BATR1942_RS12525 and BATR1942_RS12535 and BATR1942_RS12540

128. manganese transport in via proton symport (MNt2)
   H+ [extracellular space] + Mn2+ [extracellular space] => H+ [cytosol] + Mn2+ [cytosol]
   Genes: BATR1942_RS20185

129. molybdate transport via ABC system (MOBDabc), EC 3.6.3.29
   ATP [cytosol] + H2O [cytosol] + Molybdate [extracellular space] => ADP [cytosol] + H+ [cytosol] + Molybdate [cytosol] + phosphate [cytosol]
   Genes: BATR1942_RS13995

130. MOPS transport via ABC system (MOPSabc)
   ATP [cytosol] + H2O [cytosol] + 3-(n-Morpholino)Propanesulfonic Acid [extracellular space] => ADP [cytosol] + H+ [cytosol] + 3-(n-Morpholino)Propanesulfonic Acid [cytosol] + phosphate [cytosol]
   Genes: BATR1942_RS01980 and BATR1942_RS01990 and BATR1942_RS01985

131. methanesulfonate transport via ABC system (periplasm) (MSO3abc)
   ATP [cytosol] + H2O [cytosol] + methanesulfonate [extracellular space] => ADP [cytosol] + H+ [cytosol] + methanesulfonate [cytosol] + phosphate [cytosol]
   Genes: BATR1942_RS01980 and BATR1942_RS01990 and BATR1942_RS01985

132. Uptake of Nicotinic Acid (NACUP)
   Nicotinate [extracellular space] => Nicotinate [cytosol]
   Genes: 720555.4.3773.peg or 720555.4.4124.peg

133. sodium transport out via proton antiport (NAt3)
   H+ [extracellular space] + Sodium [cytosol] => H+ [cytosol] + Sodium [extracellular space]
   Genes: BATR1942_RS02500 or (BATR1942_RS14025 or AAHT65_RS02605 [WP_003326933.1] or BATR1942_RS03380) or ((BATR1942_RS14025 or AAHT65_RS02605 [WP_003326933.1] or BATR1942_RS03380) and (WP_003327783.1 or WP_003325561.1 or BATR1942_RS02420))

134. Transport of Ammonium ion (NH4tb), EC 3.2.1.18
   Ammonium [extracellular space] <=> Ammonium [cytosol]

135. nitrate transport in via proton symport (NO3t2)
   H+ [extracellular space] + Nitrate [extracellular space] => H+ [cytosol] + Nitrate [cytosol]
   Genes: BATR1942_RS19625

136. nitrate transport in via nitrite antiport (NO3t7)
   Nitrite [cytosol] + Nitrate [extracellular space] => Nitrite [extracellular space] + Nitrate [cytosol]
   Genes: 720555.4.3379_9.peg or 720555.4.4165_9.peg

137. O2 transport in via diffusion (O2t5i)
   O2 [extracellular space] => O2 [cytosol]

138. Octadecanoate transport via proton symport (OCDCAt2)
   H+ [extracellular space] + octadecanoate (n-C18:0) [extracellular space] => H+ [cytosol] + octadecanoate (n-C18:0) [cytosol]

139. Oxalate secretion by diffusion (OXAte)
   oxalate(2-) [cytosol] => oxalate(2-) [extracellular space]

140. Lead (Pb+2) ABC transporter (PBt)
   ATP [cytosol] + H2O [cytosol] + Lead [cytosol] => ADP [cytosol] + H+ [cytosol] + Lead [extracellular space] + phosphate [cytosol]
   Genes: BATR1942_RS04510 or BATR1942_RS14075 or BATR1942_RS14070

141. pimelate transport via diffusion, reversible (PIMEtr)
   Pimelate [extracellular space] <=> Pimelate [cytosol]

142. phosphate transport via ABC system (PIabc), EC 3.6.3.27
   ATP [cytosol] + H2O [cytosol] + phosphate [extracellular space] => ADP [cytosol] + H+ [cytosol] + 2 phosphate [cytosol]
   Genes: BATR1942_RS10245 and BATR1942_RS10240 and BATR1942_RS10235 and (BATR1942_RS10230 or BATR1942_RS10225)

143. PIt6b irreversible (PIt6bi)
   H+ [extracellular space] + phosphate [extracellular space] => H+ [cytosol] + phosphate [cytosol]
   Genes: BATR1942_RS03965

144. PIt7ir
   3 Sodium [extracellular space] + phosphate [extracellular space] => 3 Sodium [cytosol] + phosphate [cytosol]
   Genes: BATR1942_RS10450

145. Pantothenate sodium symporter (PNTOt4)
   Sodium [extracellular space] + (R)-Pantothenate [extracellular space] => Sodium [cytosol] + (R)-Pantothenate [cytosol]
   Genes: 720555.4.175_1.peg or 720555.4.4149.peg

146. Diphosphate export via proton symport (PPIt2e)
   H+ [cytosol] + Diphosphate [cytosol] => H+ [extracellular space] + Diphosphate [extracellular space]
   Genes: BATR1942_RS03965

147. L-proline transport via ABC system (PROabc)
   ATP [cytosol] + H2O [cytosol] + L-proline [extracellular space] => ADP [cytosol] + H+ [cytosol] + phosphate [cytosol] + L-proline [cytosol]
   Genes: BATR1942_RS00365 or BATR1942_RS00370

148. proline transporter (PROt4r)
   Sodium [extracellular space] + L-proline [extracellular space] <=> Sodium [cytosol] + L-proline [cytosol]
   Genes: BATR1942_RS00850

149. riboflavin transport in via proton symport reversible (RIBFLVt2r)
   H+ [extracellular space] + Riboflavin [extracellular space] <=> H+ [cytosol] + Riboflavin [cytosol]
   Genes: BATR1942_RS08880

150. Riboflavin Transport (ATP Dependent) (RIBFLVt3)
   ATP [cytosol] + H2O [cytosol] + Riboflavin [extracellular space] => ADP [cytosol] + H+ [cytosol] + phosphate [cytosol] + Riboflavin [cytosol]
   Genes: 720555.4.1904.peg

151. salicin transport via PEP:Pyr PTS (SALCpts)
   Phosphoenolpyruvate [cytosol] + Salicin [extracellular space] => Pyruvate [cytosol] + Salicin 6-phosphate [cytosol]
   Genes: BATR1942_RS16905 and BATR1942_RS16905 and BATR1942_RS04545 and BATR1942_RS16905 and unknown gene

152. L-sorbitol transport via passive diffusion (SBT_Lt)
   L-Sorbitol (iMM904) [extracellular space] <=> L-Sorbitol (iMM904) [cytosol]
   Genes: BATR1942_RS00565

153. D sorbitol transport via PEPPyr PTS (SBTpts)
   Phosphoenolpyruvate [cytosol] + D-glucitol [extracellular space] => Pyruvate [cytosol] + D-Sorbitol 6-phosphate [cytosol]
   Genes: unknown gene and BATR1942_RS04545 and unknown genes

154. D sorbitol transport in via proton symport (SBTt6)
   H+ [extracellular space] + D-glucitol [extracellular space] <=> H+ [cytosol] + D-glucitol [cytosol]
   Genes: BATR1942_RS00565

155. L-serine reversible transport via proton symport (SERt2r)
   H+ [extracellular space] + L-serine [extracellular space] <=> H+ [cytosol] + L-serine [cytosol]
   Genes: BATR1942_RS14350 or BATR1942_RS17275

156. Siroheme transport via ABC system (SHEMEabc)
   ATP [cytosol] + H2O [cytosol] + Siroheme [extracellular space] => ADP [cytosol] + H+ [cytosol] + phosphate [cytosol] + Siroheme [cytosol]

157. sulfate transport in via proton symport (SO4t2)
   H+ [extracellular space] + sulfate [extracellular space] <=> H+ [cytosol] + sulfate [cytosol]
   Genes: BATR1942_RS05385 or (BATR1942_RS14585 or BATR1942_RS18740)

158. stachyose transport via ABC system (import) (STYSabc)
   ATP [cytosol] + H2O [cytosol] + Stachyose [extracellular space] => ADP [cytosol] + H+ [cytosol] + phosphate [cytosol] + Stachyose [cytosol]

159. succinate transport via proton symport (2 H) (SUCCt2_2)
   2 H+ [extracellular space] + Succinate [extracellular space] => 2 H+ [cytosol] + Succinate [cytosol]
   Genes: BATR1942_RS20240

160. succinate transport via proton symport (SUCCt2r)
   H+ [extracellular space] + Succinate [extracellular space] <=> H+ [cytosol] + Succinate [cytosol]

161. sucrose transport via PEP:Pyr PTS (SUCpts), EC 2.7.1.69
   Phosphoenolpyruvate [cytosol] + Sucrose [extracellular space] => Pyruvate [cytosol] + Sucrose 6-phosphate [cytosol]
   Genes: unknown gene and (BATR1942_RS16430 or BATR1942_RS16225) and BATR1942_RS04545 and (BATR1942_RS16225 or BATR1942_RS16430)

162. sulfoacetate transport via ABC system (SULFACabc)
   ATP [cytosol] + H2O [cytosol] + sulfoacetate [extracellular space] => ADP [cytosol] + H+ [cytosol] + phosphate [cytosol] + sulfoacetate [cytosol]
   Genes: BATR1942_RS01980 and BATR1942_RS01985 and BATR1942_RS01990

163. taurine transport via ABC system (TAURabc), EC 3.6.3.36
   ATP [cytosol] + H2O [cytosol] + Taurine [extracellular space] => ADP [cytosol] + H+ [cytosol] + phosphate [cytosol] + Taurine [cytosol]
   Genes: BATR1942_RS01980 and BATR1942_RS01985 and BATR1942_RS01990

164. thiamine transport via ABC system (THMabc)
   ATP [cytosol] + H2O [cytosol] + Thiamin [extracellular space] => ADP [cytosol] + H+ [cytosol] + phosphate [cytosol] + Thiamin [cytosol]
   Genes: 720555.4.2652_25.peg or 720555.4.2653_24.peg

165. trehalose transport via PEP:Pyr PTS (TREpts), EC 2.7.1.69
   Phosphoenolpyruvate [cytosol] + Trehalose [extracellular space] => Pyruvate [cytosol] + alpha,alpha-Trehalose 6-phosphate [cytosol]
   Genes: BATR1942_RS01400 and BATR1942_RS01400 and unknown gene and BATR1942_RS04545

166. L-tryptophan reversible transport via proton symport (TRPt2r)
   H+ [extracellular space] + L-tryptophan [extracellular space] <=> H+ [cytosol] + L-tryptophan [cytosol]
   Genes: 720555.4.536_18.peg

167. uracil transport in via proton symport (URAt2)
   H+ [extracellular space] + uracil [extracellular space] => H+ [cytosol] + uracil [cytosol]
   Genes: BATR1942_RS05335

168. L-valine reversible transport via proton symport (VALt2r)
   H+ [extracellular space] + L-valine [extracellular space] <=> H+ [cytosol] + L-valine [cytosol]
   Genes: BATR1942_RS11920

169. L-Valine Transport in via Sodium Symport (VALt4)
   Sodium [extracellular space] + L-valine [extracellular space] => Sodium [cytosol] + L-valine [cytosol]
   Genes: 720555.4.2534_27.peg

170. xanthine transport in via proton symport (XANt2)
   H+ [extracellular space] + Xanthine [extracellular space] => H+ [cytosol] + Xanthine [cytosol]
   Genes: 720555.4.1800.peg

171. D-xylose transport via ABC system (XYLabc)
   ATP [cytosol] + H2O [cytosol] + aldehydo-D-xylose [extracellular space] => ADP [cytosol] + H+ [cytosol] + phosphate [cytosol] + aldehydo-D-xylose [cytosol]

172. D-Xylose Reversible Transport (XYLt)
   aldehydo-D-xylose [extracellular space] <=> aldehydo-D-xylose [cytosol]
   Genes: BATR1942_RS14325

173. zinc transport via ABC system (ZNabc), EC 3.6.3.5
   ATP [cytosol] + H2O [cytosol] + Zinc [extracellular space] => ADP [cytosol] + H+ [cytosol] + phosphate [cytosol] + Zinc [cytosol]
   Genes: unknown gene and BATR1942_RS19365 and BATR1942_RS19375

174. Major Facilitator(MFS) TCDB:2.A.1.14.6 (r2137)
   Chloride [extracellular space] <=> Chloride [cytosol]

175. 7-Aminoclonazepam transport, reversible, hypothetical reaction (t7ACZP)
   7-Aminoclonazepam [extracellular space] <=> 7-Aminoclonazepam [cytosol]

176. 7-Amino Nitrozepam transport, reversible, hypothetical reaction (tANZP)
   7-Amino Nitrozepam [extracellular space] <=> 7-Amino Nitrozepam [cytosol]

177. Chloramphenicol transport, reversible, hypothetical reaction (tCAP)
   Chloramphenicol [extracellular space] <=> Chloramphenicol [cytosol]

178. Clonazepam transport, reversible, hypothetical reaction (tCZP)
   Clonazepam [extracellular space] <=> Clonazepam [cytosol]

179. Nitrosochloramphenicol transport, reversible, hypothetical reaction (tNCAP)
   Nitrosochloramphenicol [extracellular space] <=> Nitrosochloramphenicol [cytosol]

180. Nitrazepam transport, reversible, hypothetical reaction (tNZP)
   Nitrazepam, Benzalin, Neozepam [extracellular space] <=> Nitrazepam, Benzalin, Neozepam [cytosol]

181. Copper transport via ABC system (Cuabc), EC 3.6.3.4
   ATP [cytosol] + Cu2+ [extracellular space] + H2O [cytosol] => ADP [cytosol] + Cu2+ [cytosol] + H+ [cytosol] + phosphate [cytosol]
   Genes: BATR1942_RS14070 or BATR1942_RS14075 or BATR1942_RS04510

182. Copper export via ATPase (Cut1), EC 3.6.3, 3.6.3.4
   ATP [cytosol] + Cu2+ [cytosol] + H2O [cytosol] => ADP [cytosol] + Cu2+ [extracellular space] + H+ [cytosol] + phosphate [cytosol]
   Genes: BATR1942_RS14070 or BATR1942_RS14075 or BATR1942_RS04510

183. glucose/mannose:H+ permease (D_GLUMANt)
   D-Glutamate [extracellular space] + H+ [cytosol] + D-Mannose [cytosol] <=> D-Glutamate [cytosol] + H+ [extracellular space] + D-Mannose [extracellular space]
   Genes: BATR1942_RS18720

184. D-mannose transport via PEP:Pyr PTS (MANpts)
   D-Mannose [extracellular space] + Phosphoenolpyruvate [cytosol] => D-Mannose 6-phosphate [cytosol] + Pyruvate [cytosol]
   Genes: unknown gene and BATR1942_RS00250 and BATR1942_RS04545 and BATR1942_RS00250 and BATR1942_RS00250

185. D-mannose transport in via proton symport reversible (MANt2r)
   H+ [extracellular space] + D-Mannose [extracellular space] <=> H+ [cytosol] + D-Mannose [cytosol]
   Genes: BATR1942_RS18720

186. Folate Transport by ABCa11 (FOLABCCte)
   ATP [cytosol] + Folate [cytosol] + H2O [cytosol] => ADP [cytosol] + Folate [extracellular space] + H+ [cytosol] + phosphate [cytosol]
   Genes: 720555.4.3952_27.peg or 720555.4.3953_27.peg or 720555.4.3954_26.peg

187. Folate transport via ECF transporter (FOLabc)
   ATP [cytosol] + Folate [extracellular space] + H2O [cytosol] => ADP [cytosol] + Folate [cytosol] + H+ [cytosol] + phosphate [cytosol]

188. Fumarate transport via diffusion (FUMt)
   Fumarate [cytosol] <=> Fumarate [extracellular space]
   Genes: BATR1942_RS20225

189. Fumarate transport via proton symport (2 H) (FUMt2_2)
   Fumarate [extracellular space] + 2 H+ [extracellular space] => Fumarate [cytosol] + 2 H+ [cytosol]
   Genes: BATR1942_RS20240

190. potassium transport via uniport reversible (facilitated diffusion) (Kt1r)
   potassium [extracellular space] <=> potassium [cytosol]

191. potassium proton antiporter irreversible (Kt3)
   H+ [extracellular space] + potassium [cytosol] => H+ [cytosol] + potassium [extracellular space]
   Genes: BATR1942_RS04335 or BATR1942_RS12820 or (BATR1942_RS04835 or BATR1942_RS16480 or BATR1942_RS12815)

192. magnesium transport via ABC system (MG2abc), EC 3.6.3.2
   ATP [cytosol] + H2O [cytosol] + magnesium [extracellular space] => ADP [cytosol] + H+ [cytosol] + magnesium [cytosol] + phosphate [cytosol]

193. magnesium transport in/out via permease (no H+) (MGt5)
   magnesium [cytosol] <=> magnesium [extracellular space]
   Genes: (WP_003327359.1 or WP_003325425.1) or (BATR1942_RS10125 or WP_004430503.1 or BATR1942_RS01520)

194. D-ribose transport out via ABC system (RIBABCte)
   ATP [cytosol] + H2O [cytosol] + D-ribose [cytosol] => ADP [cytosol] + H+ [cytosol] + phosphate [cytosol] + D-ribose [extracellular space]
   Genes: BATR1942_RS15215 and BATR1942_RS15225 and BATR1942_RS15220 and BATR1942_RS15210

195. D-ribose transport via ABC system (RIBabc), EC 3.6.3.17
   ATP [cytosol] + H2O [cytosol] + D-ribose [extracellular space] => ADP [cytosol] + H+ [cytosol] + phosphate [cytosol] + D-ribose [cytosol]
   Genes: BATR1942_RS15225 and BATR1942_RS15215 and BATR1942_RS15210 and BATR1942_RS15220